Path2Models BMID000000140901: D-Arginine and D-ornithine metabolism
Organism: Nitrosococcus oceani (strain ATCC 19707 / NCIMB 11848)
3 reactions and 1 gene.
The model assigns no subsystems; reactions are grouped by the KEGG pathway of their KEGG reaction, so a group may be only a fragment of its pathway. Arrows are two-way because the pipeline did not curate directions.

1. D-Arginine:2-oxoglutarate aminotransferase, EC 2.6.1.21
   D-argininium(1+) + a 2-oxocarboxylate ⇌ 5-guanidino-2-oxopentanoate + a D-amino acid  (intracellular)
   Genes: Noc_2631
   KEGG R02924

2. D-Ornithine:2-oxoglutarate aminotransferase, EC 2.6.1.21
   D-ornithinium(1+) + a 2-oxocarboxylate ⇌ 5-amino-2-oxopentanoic acid zwitterion + a D-amino acid  (intracellular)
   Genes: Noc_2631
   KEGG R02459

3. D-Ornithine:oxygen oxidoreductase (deaminating), EC 1.4.3.3
   NH4(+) + 5-amino-2-oxopentanoic acid zwitterion + hydrogen peroxide ⇌ D-ornithinium(1+) + H2O + dioxygen  (intracellular)
   Genes: Noc_2631
   KEGG R02457